Evidenced-Zma-Model_SEED_model (cropsinsilico/tissue-specific-FBA-models): Transport
Organism: Zea mays
254 reactions.
The model file names no subsystems; reactions are grouped by the subsystem or pathway that their identifiers have in BiGG, VMH, KEGG or MetaCyc, so a group may be only a fragment of its pathway.

1. Potassium uptake, EC 1.A.1.-.-
   K+ [extracellular_0] <=> K+ [cytosol_0]
   Genes: unknown gene

2. sulfate permease
   Sulfate [extracellular_0] <=> Sulfate [cytosol_0]
   Genes: unknown gene

3. EX_so4_e
   Sulfate [cytosol_0] <=> Sulfate [plastid_0]
   Genes: unknown gene

4. EX_so4_e
   Sulfate [cytosol_0] <=> Sulfate [mitochondria_0]
   Genes: unknown gene

5. Sulfate Na symporter mitochondrial m0
   Sulfate [mitochondria_0] + Na+ [mitochondria_0] => Sulfate [cytosol_0] + Na+ [cytosol_0]
   Genes: unknown gene

6. H2Ot5
   H2O [extracellular_0] <=> H2O [cytosol_0]
   Genes: unknown gene

7. CO2 transporter via diffusion
   CO2 [extracellular_0] <=> CO2 [cytosol_0]
   Genes: unknown gene

8. O2 transport via diffusion
   O2 [extracellular_0] <=> O2 [cytosol_0]
   Genes: unknown gene

9. O2 transport endoplasmic reticulum r0
   O2 [cytosol_0] <=> O2 [endoplasmic_Reticulum_0]
   Genes: unknown gene

10. H2O endoplasmic reticulum transport
   H2O [cytosol_0] <=> H2O [endoplasmic_Reticulum_0]
   Genes: unknown gene

11. CO2 Golgi transport
   CO2 [cytosol_0] <=> CO2 [Golgi_0]
   Genes: unknown gene

12. Transport of O2 mitochondrial m0
   O2 [cytosol_0] <=> O2 [mitochondria_0]
   Genes: unknown gene

13. Transport of CO2 mitochondrial m0
   CO2 [cytosol_0] <=> CO2 [mitochondria_0]
   Genes: unknown gene

14. S-Adenosyl-L-methionine reversible transport, mitochondrial
   S-Adenosyl-L-methionine [cytosol_0] <=> S-Adenosyl-L-methionine [mitochondria_0]
   Genes: unknown gene

15. Transport of acetate mitochondrial m0
   Acetate [cytosol_0] <=> Acetate [mitochondria_0]
   Genes: unknown gene

16. H2O transport, nuclear
   H2O [nucleus_0] <=> H2O [cytosol_0]
   Genes: unknown gene

17. CO2 peroxisomal transport
   CO2 [cytosol_0] <=> CO2 [peroxisome_0]
   Genes: unknown gene

18. acetate transport, peroxisomal
   Acetate [cytosol_0] <=> Acetate [peroxisome_0]
   Genes: unknown gene

19. H2O transport, vacuolar
   H2O [cytosol_0] <=> H2O [vacuole_0]
   Genes: unknown gene

20. chlorideion transport out via diffusion
   Cl- [extracellular_0] <=> Cl- [cytosol_0]
   Genes: unknown gene

21. Transport of triose phosphate
   Phosphate [extracellular_0] <=> Phosphate [cytosol_0]
   Genes: unknown gene

22. EX_no3_e
   Nitrate [extracellular_0] <=> Nitrate [cytosol_0]
   Genes: unknown gene

23. EX_no3_e
   Nitrate [cytosol_0] <=> Nitrate [vacuole_0]
   Genes: unknown gene

24. EX_no3_e
   Nitrate [cytosol_0] <=> Nitrate [mitochondria_0]
   Genes: unknown gene

25. NO3t3
   H+ [vacuole_0] + Nitrate [cytosol_0] => H+ [cytosol_0] + Nitrate [vacuole_0]
   Genes: unknown gene

26. EX_fe2_e
   Fe2+ [extracellular_0] <=> Fe2+ [cytosol_0]
   Genes: unknown gene

27. iron (II) uptake (mitochondrial)
   Fe2+ [cytosol_0] <=> Fe2+ [mitochondria_0]
   Genes: unknown gene

28. ferrous iron transport chloroplast d0
   Fe2+ [cytosol_0] <=> Fe2+ [plastid_0]
   Genes: unknown gene

29. thiamine diphosphate transport Mitochondrial membrane m0
   TPP [mitochondria_0] <=> TPP [cytosol_0]
   Genes: unknown gene

30. thiamine diphosphate transport Plastidial membrane d0
   TPP [plastid_0] <=> TPP [cytosol_0]
   Genes: unknown gene

31. Transport of L-serine, mitochondrial
   L-Serine [mitochondria_0] <=> L-Serine [cytosol_0]
   Genes: unknown gene

32. EX_ser_L_e
   L-Serine [cytosol_0] <=> L-Serine [peroxisome_0]
   Genes: unknown gene

33. EX_ser_L_e
   L-Serine [cytosol_0] => L-Serine [endoplasmic_Reticulum_0]
   Genes: unknown gene

34. coenzyme A transport Mitochondrial m0
   CoA [cytosol_0] <=> CoA [mitochondria_0]
   Genes: unknown gene

35. UDPgalactose transport (Golgi apparatus)
   UDP-galactose [cytosol_0] <=> UDP-galactose [Golgi_0]
   Genes: unknown gene

36. JM_Cre_602
   Oxaloacetate [cytosol_0] <=> Oxaloacetate [plastid_0]
   Genes: unknown gene

37. vectoral H export
   4 H+ [cytosol_0] <=> 4 H+ [extracellular_0]
   Genes: unknown gene

38. TCV4
   Sucrose [extracellular_0] <=> Sucrose [cytosol_0]
   Genes: unknown gene

39. TCV4
   Sucrose [cytosol_0] <=> Sucrose [vacuole_0]
   Genes: unknown gene

40. TCV4
   Sucrose [cytosol_0] <=> Sucrose [plastid_0]
   Genes: unknown gene

41. TRANS-RXN-227.cm
   Citrulline [cytosol_0] <=> Citrulline [mitochondria_0]
   Genes: unknown gene

42. TRANS-RXN-227.cm
   Citrulline [cytosol_0] <=> Citrulline [plastid_0]
   Genes: unknown gene

43. EX_orn_e
   Ornithine [cytosol_0] <=> Ornithine [mitochondria_0]
   Genes: unknown gene

44. EX_gln_L_e
   L-Glutamine [cytosol_0] <=> L-Glutamine [mitochondria_0]
   Genes: unknown gene

45. EX_no2_e
   Nitrite [plastid_0] <=> Nitrite [cytosol_0]
   Genes: unknown gene

46. EX_no2_e
   Nitrite [cytosol_0] <=> Nitrite [mitochondria_0]
   Genes: unknown gene

47. Ammonia transport via diffusion
   NH3 [extracellular_0] <=> NH3 [cytosol_0]
   Genes: unknown gene

48. NAD transport Peroxisomal membrane m0
   NAD [cytosol_0] <=> NAD [mitochondria_0]
   Genes: unknown gene

49. AKGEquiv_m0
   2-Oxoglutarate [mitochondria_0] <=> 2-Oxoglutarate [cytosol_0]
   Genes: unknown gene

50. AKG transporter, peroxisome
   2-Oxoglutarate [cytosol_0] <=> 2-Oxoglutarate [peroxisome_0]
   Genes: unknown gene

51. DICARBOXYLATE TRANSPORT d0
   2-Oxoglutarate [cytosol_0] <=> 2-Oxoglutarate [plastid_0]
   Genes: unknown gene

52. CitEquiv
   Citrate [mitochondria_0] <=> Citrate [cytosol_0]
   Genes: unknown gene

53. PPI transport
   PPi [cytosol_0] <=> PPi [mitochondria_0]
   Genes: unknown gene

54. ABC TRANSPORTER 1
   ATP [cytosol_0] <=> ATP [mitochondria_0]
   Genes: unknown gene

55. TCM12
   ADP [cytosol_0] <=> ADP [mitochondria_0]
   Genes: unknown gene

56. RXN0-1683
   ALPHA-D-GLUCOSE [cytosol_0] <=> ALPHA-D-GLUCOSE [plastid_0]
   Genes: unknown gene

57. CO2 transport
   CO2 [cytosol_0] <=> CO2 [plastid_0]
   Genes: unknown gene

58. CUE1 (CAB UNDEREXPRESSED 1); antiporter/ triose-phosphate transporter; GPT2 (glucose-6-phosphate/phosphate translocator 2);PPT1
   6-O-phosphonato-alpha-D-glucopyranose [cytosol_0] <=> 6-O-phosphonato-alpha-D-glucopyranose [plastid_0]
   Genes: unknown gene

59. maltose transmembrane transporter activity starch catabolic process chloroplast inner membrane d0
   alpha-Maltose [plastid_0] <=> alpha-Maltose [cytosol_0]
   Genes: unknown gene

60. EX_o2_e
   O2 [cytosol_0] <=> O2 [plastid_0]
   Genes: unknown gene

61. PPI transport
   PPi [cytosol_0] <=> PPi [plastid_0]
   Genes: unknown gene

62. EX_gly_e
   Glycine [cytosol_0] <=> Glycine [peroxisome_0]
   Genes: unknown gene

63. RXN0-5111.cp
   Glycolate [cytosol_0] <=> Glycolate [peroxisome_0]
   Genes: unknown gene

64. PEROXISOMAL ABC TRANSPORTER 1 x0
   ATP [cytosol_0] <=> ATP [peroxisome_0]
   Genes: unknown gene

65. AMP transport via diffusion
   AMP [cytosol_0] <=> AMP [peroxisome_0]
   Genes: unknown gene

66. PPI transport
   PPi [cytosol_0] <=> PPi [peroxisome_0]
   Genes: unknown gene

67. EX_o2_e
   O2 [cytosol_0] <=> O2 [peroxisome_0]
   Genes: unknown gene

68. D-glycerate transport via diffusion
   Glycerate [peroxisome_0] <=> Glycerate [cytosol_0]
   Genes: unknown gene

69. D-glycerate transport via diffusion
   Glycerate [cytosol_0] <=> Glycerate [plastid_0]
   Genes: unknown gene

70. JM_Cre_602
   Oxaloacetate [cytosol_0] <=> Oxaloacetate [peroxisome_0]
   Genes: unknown gene

71. EX_h_e
   H+ [cytosol_0] <=> H+ [peroxisome_0]
   Genes: unknown gene

72. AMP transport via diffusion
   AMP [cytosol_0] <=> AMP [plastid_0]
   Genes: unknown gene

73. EX_h2co3_e
   H2CO3 [cytosol_0] <=> H2CO3 [mitochondria_0]
   Genes: unknown gene

74. Intracellular Carbamoyl phosphate transport between cytosol and plastid d0
   Carbamoylphosphate [cytosol_0] <=> Carbamoylphosphate [plastid_0]
   Genes: unknown gene

75. Intracellular 3 Phospho D glyceroyl phosphate transport between cytosol and plastid d0
   1,3-Bisphospho-D-glycerate [cytosol_0] <=> 1,3-Bisphospho-D-glycerate [plastid_0]
   Genes: unknown gene

76. Intracellular D Erythrose 4 phosphate transport between cytosol and plastid d0
   D-Erythrose4-phosphate [cytosol_0] <=> D-Erythrose4-phosphate [plastid_0]
   Genes: unknown gene

77. cpTrasport C01182 d0
   D-Ribulose 1,5-bisphosphate [cytosol_0] <=> D-Ribulose 1,5-bisphosphate [plastid_0]
   Genes: unknown gene

78. TRANS-RXNAVI-26848.ce
   FAD [cytosol_0] <=> FAD [peroxisome_0]
   Genes: unknown gene

79. Intracellular Acetyl CoA transport between cytosol and peroxisome x0
   Acetyl-CoA [cytosol_0] <=> Acetyl-CoA [peroxisome_0]
   Genes: unknown gene

80. Intracellular Acetoacetyl CoA transport between cytosol and peroxisome x0
   Acetoacetyl-CoA [cytosol_0] <=> Acetoacetyl-CoA [peroxisome_0]
   Genes: unknown gene

81. Intracellular FADH2 transport between cytosol and peroxisome x0
   FADH2 [cytosol_0] <=> FADH2 [peroxisome_0]
   Genes: unknown gene

82. Intracellular Tetradecanoyl CoA transport between cytosol and peroxisome x0
   Myristoyl-CoA [cytosol_0] <=> Myristoyl-CoA [peroxisome_0]
   Genes: unknown gene

83. Intracellular 2 trans Dodecenoyl CoA transport between cytosol and peroxisome x0
   (2E)-Dodecenoyl-CoA [cytosol_0] <=> (2E)-Dodecenoyl-CoA [peroxisome_0]
   Genes: unknown gene

84. Intracellular S 3 Hydroxyhexadecanoyl CoA transport between cytosol and peroxisome x0
   (S)-3-Hydroxyhexadecanoyl-CoA [cytosol_0] <=> (S)-3-Hydroxyhexadecanoyl-CoA [peroxisome_0]
   Genes: unknown gene

85. Intracellular 3 Oxopalmitoyl CoA transport between cytosol and peroxisome x0
   3-Oxopalmitoyl-CoA [cytosol_0] <=> 3-Oxopalmitoyl-CoA [peroxisome_0]
   Genes: unknown gene

86. Intracellular S 3 Hydroxytetradecanoyl CoA transport between cytosol and peroxisome x0
   (S)-3-Hydroxytetradecanoyl-CoA [cytosol_0] <=> (S)-3-Hydroxytetradecanoyl-CoA [peroxisome_0]
   Genes: unknown gene

87. Intracellular S Hydroxyhexanoyl CoA transport between cytosol and peroxisome x0
   (S)-Hydroxyhexanoyl-CoA [cytosol_0] <=> (S)-Hydroxyhexanoyl-CoA [peroxisome_0]
   Genes: unknown gene

88. Intracellular trans Hex 2 enoyl CoA transport between cytosol and peroxisome x0
   (2E)-Hexenoyl-CoA [cytosol_0] <=> (2E)-Hexenoyl-CoA [peroxisome_0]
   Genes: unknown gene

89. Intracellular trans Tetradec 2 enoyl CoA transport between cytosol and peroxisome x0
   (2E)-Tetradecenoyl-CoA [cytosol_0] <=> (2E)-Tetradecenoyl-CoA [peroxisome_0]
   Genes: unknown gene

90. Intracellular trans Dec 2 enoyl CoA transport between cytosol and peroxisome x0
   (2E)-Decenoyl-CoA [cytosol_0] <=> (2E)-Decenoyl-CoA [peroxisome_0]
   Genes: unknown gene

91. Intracellular trans Oct 2 enoyl CoA transport between cytosol and peroxisome x0
   (2E)-Octenoyl-CoA [cytosol_0] <=> (2E)-Octenoyl-CoA [peroxisome_0]
   Genes: unknown gene

92. Light_rxn_1
   2 NADPH [cytosol_0] + O2 [cytosol_0] + 14 H+ [plastid_0] => 12 H+ [cytosol_0] + 2 NADP [cytosol_0] + 2 H2O [cytosol_0]
   Genes: unknown gene

93. Intracellular Butanoyl CoA transport between cytosol and peroxisome x0
   Butyryl-CoA [cytosol_0] <=> Butyryl-CoA [peroxisome_0]
   Genes: unknown gene

94. Intracellular Lauroyl CoA transport between cytosol and peroxisome x0
   Lauroyl-CoA [cytosol_0] <=> Lauroyl-CoA [peroxisome_0]
   Genes: unknown gene

95. Intracellular Octanoyl CoA transport between cytosol and peroxisome x0
   Octanoyl-CoA [cytosol_0] <=> Octanoyl-CoA [peroxisome_0]
   Genes: unknown gene

96. Intracellular Decanoyl CoA transport between cytosol and peroxisome x0
   Decanoyl-CoA [cytosol_0] <=> Decanoyl-CoA [peroxisome_0]
   Genes: unknown gene

97. vitamin B6 transport Plastid membrane d0
   Pyridoxol [plastid_0] <=> Pyridoxol [cytosol_0]
   Genes: unknown gene

98. TRANS-RXNBWI-115630
   GDP-mannose [cytosol_0] <=> GDP-mannose [Golgi_0]
   Genes: unknown gene

99. TRANS-RXNBWI-115401
   O2- [cytosol_0] <=> O2- [mitochondria_0]
   Genes: unknown gene

100. EX_pi_e
   Phosphate [cytosol_0] <=> Phosphate [Golgi_0]
   Genes: unknown gene

101. EX_pi_e
   Phosphate [cytosol_0] <=> Phosphate [peroxisome_0]
   Genes: unknown gene

102. EX_pi_e
   Phosphate [cytosol_0] <=> Phosphate [endoplasmic_Reticulum_0]
   Genes: unknown gene

103. EX_pi_e
   Phosphate [cytosol_0] <=> Phosphate [vacuole_0]
   Genes: unknown gene

104. thiamin or thiamin monophosphate transport Plastidal membrane d0
   Thiamin [cytosol_0] <=> Thiamin [plastid_0]
   Genes: unknown gene

105. EX_h2o_e
   H2O [cytosol_0] <=> H2O [Golgi_0]
   Genes: unknown gene

106. CO2 transport
   CO2 [cytosol_0] <=> CO2 [endoplasmic_Reticulum_0]
   Genes: unknown gene

107. NAD transport Mitochondrial/Plastidial membrane d0
   NAD [plastid_0] <=> NAD [cytosol_0]
   Genes: unknown gene

108. NAD transport Peroxisomal membrane x0
   NAD [cytosol_0] <=> NAD [peroxisome_0]
   Genes: unknown gene

109. TRANS-RXNBWI-115401
   Sulfite [cytosol_0] <=> Sulfite [mitochondria_0]
   Genes: unknown gene

110. S-Adenosyl-L-methionine transport
   S-Adenosyl-L-methionine [cytosol_0] <=> S-Adenosyl-L-methionine [plastid_0]
   Genes: unknown gene

111. Riboflavin permease
   Riboflavin [cytosol_0] <=> Riboflavin [plastid_0]
   Genes: unknown gene

112. proton transport Golgi g0
   H+ [Golgi_0] <=> H+ [cytosol_0]
   Genes: unknown gene

113. O2 transport diffusion nucleus n0
   O2 [cytosol_0] <=> O2 [nucleus_0]
   Genes: unknown gene

114. phosphate transport nuclear n0
   Phosphate [cytosol_0] <=> Phosphate [nucleus_0]
   Genes: unknown gene

115. TRANS-RXNBWI-115401
   H2S2O3 [cytosol_0] <=> H2S2O3 [mitochondria_0]
   Genes: unknown gene

116. RXN0-1683
   alpha-D-Galactose [cytosol_0] <=> alpha-D-Galactose [plastid_0]
   Genes: unknown gene

117. RXN0-1683
   beta-D-Glucose [cytosol_0] <=> beta-D-Glucose [plastid_0]
   Genes: unknown gene

118. Glyceraldehyde facilitated diffusion
   D-Glyceraldehyde [cytosol_0] <=> D-Glyceraldehyde [plastid_0]
   Genes: unknown gene

119. TRANS-RXNBWI-115509.ce
   H+ [cytosol_0] + Ammonia [cytosol_0] <=> H+ [nucleus_0] + Ammonia [nucleus_0]
   Genes: unknown gene

120. TRANS-RXNBWI-115630
   ADP ribose 1''-phosphate [cytosol_0] <=> ADP ribose 1''-phosphate [Golgi_0]
   Genes: unknown gene

121. TRANS-RXNBWI-115630
   UDP-glucose [cytosol_0] <=> UDP-glucose [Golgi_0]
   Genes: unknown gene

122. TRANS-RXNBWI-115630
   5'-O-{[({[(3aR,5R,6R,6aR)-6-hydroxy-2,2-dioxidotetrahydrofuro[2,3-d][1,3,2]dioxaphosphol-5-yl]methoxy}phosphinato)oxy]phosphinato}adenosine [cytosol_0] <=> 5'-O-{[({[(3aR,5R,6R,6aR)-6-hydroxy-2,2-dioxidotetrahydrofuro[2,3-d][1,3,2]dioxaphosphol-5-yl]methoxy}phosphinato)oxy]phosphinato}adenosine [Golgi_0]
   Genes: unknown gene

123. TRANS-RXNBWI-115630
   GDP-glucose [cytosol_0] <=> GDP-glucose [Golgi_0]
   Genes: unknown gene

124. TRANS-RXNBWI-115630
   UDPglucuronate [cytosol_0] <=> UDPglucuronate [Golgi_0]
   Genes: unknown gene

125. 2-methyl-4-amino-5-hydroxymethylpyrimidine transport Plastidial membrane d0
   4-Amino-2-methyl-5-diphosphomethylpyrimidine [cytosol_0] <=> 4-Amino-2-methyl-5-diphosphomethylpyrimidine [plastid_0]
   Genes: unknown gene

126. 4-methyl-5-2-hydroxyethyl-thiazole transport Plastidial membrane d0
   4-Methyl-5--2-hydroxyethyl-thiazole [plastid_0] <=> 4-Methyl-5--2-hydroxyethyl-thiazole [cytosol_0]
   Genes: unknown gene

127. biotin transport Mitochondrial membrane m0
   BIOT [cytosol_0] <=> BIOT [mitochondria_0]
   Genes: unknown gene

128. hydroxymethyldihydropterin transport Mitochondrial membrane m0
   6-hydroxymethyl dihydropterin [mitochondria_0] <=> 6-hydroxymethyl dihydropterin [cytosol_0]
   Genes: unknown gene

129. coenzyme A/dephospho-coenzyme A transport Peroxisomal x0
   CoA [cytosol_0] + Dephospho-CoA [cytosol_0] <=> CoA [peroxisome_0] + Dephospho-CoA [peroxisome_0]
   Genes: unknown gene

130. TRANS-RXNBWI-36.cd
   CoA [cytosol_0] + Dephospho-CoA [cytosol_0] <=> CoA [plastid_0] + Dephospho-CoA [plastid_0]
   Genes: unknown gene

131. ammonia nuclear transport
   Ammonia [cytosol_0] => Ammonia [nucleus_0]
   Genes: unknown gene

132. Urea active transporter mitochondrial m0
   Urea [cytosol_0] + Na+ [cytosol_0] => Urea [mitochondria_0] + Na+ [mitochondria_0]
   Genes: unknown gene

133. -_g0
   UDP-L-arabinose [Golgi_0] => UDP-L-arabinose [cytosol_0]
   Genes: unknown gene

134. -_d0
   gamma-Carotene [plastid_0] => gamma-Carotene [cytosol_0]
   Genes: unknown gene

135. -_d0
   Chlorophyll a [cytosol_0] => Chlorophyll a [plastid_0]
   Genes: unknown gene

136. Transport of 3-methyl-2-oxopentanoate mitochondrial m0
   3MOP [mitochondria_0] => 3MOP [cytosol_0]
   Genes: unknown gene

137. -_m0
   2-Methylbutyryl-CoA [cytosol_0] => 2-Methylbutyryl-CoA [mitochondria_0]
   Genes: unknown gene

138. Transport of 3-isopropylmalate, mitochondrial
   3-Isopropylmalate [cytosol_0] => 3-Isopropylmalate [mitochondria_0]
   Genes: unknown gene

139. RXN0-1741.ce
   beta-Maltose [plastid_0] => beta-Maltose [cytosol_0]
   Genes: unknown gene

140. Transport of (R)-mevalonate, mitochondrial
   Mevalonic acid [mitochondria_0] => Mevalonic acid [cytosol_0]
   Genes: unknown gene

141. Transport of (R)-mevalonate
   Mevalonic acid [cytosol_0] => Mevalonic acid [endoplasmic_Reticulum_0]
   Genes: unknown gene

142. -_r0
   1-(9Z,12Z-octadecadienoyl)-2-hexadecanoyl-3-O-beta-D-galactosyl-sn-glycerol [cytosol_0] => 1-(9Z,12Z-octadecadienoyl)-2-hexadecanoyl-3-O-beta-D-galactosyl-sn-glycerol [endoplasmic_Reticulum_0]
   Genes: unknown gene

143. EX_tyr_L_e
   L-Tyrosine [cytosol_0] => L-Tyrosine [extracellular_0]
   Genes: unknown gene

144. TRANS-RXNAVI-26920.ce
   NADH [cytosol_0] => NADH [mitochondria_0]
   Genes: unknown gene

145. aspartate-glutamate peroxisomal shuttle
   L-Glutamate [cytosol_0] + L-Aspartate [peroxisome_0] => L-Glutamate [peroxisome_0] + L-Aspartate [cytosol_0]
   Genes: unknown gene

146. 2-Dehydropantoate mitochondrial transport
   2-Dehydropantoate [mitochondria_0] => 2-Dehydropantoate [cytosol_0]
   Genes: unknown gene

147. 3.6.3.1-RXN
   H2O [cytosol_0] + (2E,6E,10E,14E,18E,22E,26E)-3,7,11,15,19,23,27,31-octamethyldotriaconta-2,6,10,14,18,22,26,30-octaen-1-yl diphosphate [cytosol_0] + ATP [cytosol_0] => H+ [cytosol_0] + Phosphate [cytosol_0] + (2E,6E,10E,14E,18E,22E,26E)-3,7,11,15,19,23,27,31-octamethyldotriaconta-2,6,10,14,18,22,26,30-octaen-1-yl diphosphate [extracellular_0] + ADP [cytosol_0]
   Genes: unknown gene

148. fatty acid peroxisomal transport
   ddca [cytosol_0] => ddca [peroxisome_0]
   Genes: unknown gene

149. -_d0
   Vitamin E [cytosol_0] => Vitamin E [plastid_0]
   Genes: unknown gene

150. 2-Phosphoglycolate transport via passive diffusion glyoxysomal x0
   2-Phosphoglycolate [peroxisome_0] => 2-Phosphoglycolate [cytosol_0]
   Genes: unknown gene

151. farnesyl diphosphate transport
   Farnesyldiphosphate [endoplasmic_Reticulum_0] => Farnesyldiphosphate [cytosol_0]
   Genes: unknown gene

152. Nicotinamide riboside transport
   N-Ribosylnicotinamide [cytosol_0] => N-Ribosylnicotinamide [extracellular_0]
   Genes: unknown gene

153. ATP synthase, vacuole, EC 3.6.3.14
   H2O [vacuole_0] + ATP [vacuole_0] + 2 H+ [vacuole_0] => ADP [vacuole_0] + 3 H+ [cytosol_0] + Phosphate [vacuole_0]
   Genes: unknown gene

154. -_r0
   1-(9Z,12Z,15Z-octadecatrienoyl)-2-(7Z-hexadecenoyl)-3-O-beta-D-galactosyl-sn-glycerol [endoplasmic_Reticulum_0] => 1-(9Z,12Z,15Z-octadecatrienoyl)-2-(7Z-hexadecenoyl)-3-O-beta-D-galactosyl-sn-glycerol [cytosol_0]
   Genes: unknown gene

155. efflux pump for O-acetylserine mitochondria m0
   O-Acetyl-L-serine [mitochondria_0] => O-Acetyl-L-serine [cytosol_0]
   Genes: unknown gene

156. monosaccharide-transporting ATPase, EC 3.6.3.17
   Phosphate [cytosol_0] + ADP [cytosol_0] + beta-D-Xylose [cytosol_0] + H+ [cytosol_0] => H2O [cytosol_0] + ATP [cytosol_0] + beta-D-Xylose [extracellular_0]
   Genes: unknown gene

157. JM_Cre_679
   L-Glutamate1-semialdehyde [cytosol_0] => L-Glutamate1-semialdehyde [plastid_0]
   Genes: unknown gene

158. phosphate nuclear transport via proton symport, EC 2.A.20.-.-
   H+ [nucleus_0] + Phosphate [nucleus_0] => H+ [cytosol_0] + Phosphate [cytosol_0]
   Genes: unknown gene

159. EX_ile_L_e
   L-Isoleucine [cytosol_0] => L-Isoleucine [extracellular_0]
   Genes: unknown gene

160. Trimetaphosphate transport in via proton symport
   Thiamine phosphate [cytosol_0] + H+ [cytosol_0] => Thiamine phosphate [extracellular_0] + H+ [extracellular_0]
   Genes: unknown gene

161. phosphate peroxisomal transport via proton symport g0, EC 2.A.20.-.-
   H+ [cytosol_0] + Phosphate [cytosol_0] => H+ [Golgi_0] + Phosphate [Golgi_0]
   Genes: unknown gene

162. EX_lys_L_e
   L-Lysine [plastid_0] => L-Lysine [cytosol_0]
   Genes: unknown gene

163. -_v0
   Zeatin [cytosol_0] => Zeatin [vacuole_0]
   Genes: unknown gene

164. 5-Methylthioadenosine transport via diffusion chloroplast d0
   5-Methylthioadenosine [cytosol_0] => 5-Methylthioadenosine [plastid_0]
   Genes: unknown gene

165. -_d0
   Liquiritigenin [plastid_0] => Liquiritigenin [cytosol_0]
   Genes: unknown gene

166. TRANS-RXNBWI-115437.ce
   UDP [cytosol_0] => UDP [endoplasmic_Reticulum_0]
   Genes: unknown gene

167. -_x0
   3-oxo-2-(cis-2'-pentenyl)-cyclopentane-1-(3-oxohexanoyl)-CoA [peroxisome_0] => 3-oxo-2-(cis-2'-pentenyl)-cyclopentane-1-(3-oxohexanoyl)-CoA [cytosol_0]
   Genes: unknown gene

168. Deoxynucleotide carrier dgtp mitochondrial m0
   dGTP [mitochondria_0] + dGDP [cytosol_0] => dGTP [cytosol_0] + dGDP [mitochondria_0]
   Genes: unknown gene

169. farnesyl diphosphate transport (mitochondrial)
   Farnesyldiphosphate [mitochondria_0] => Farnesyldiphosphate [cytosol_0]
   Genes: unknown gene

170. JM_Cre_673
   H2S [plastid_0] => H2S [cytosol_0]
   Genes: unknown gene

171. hydrogen peroxide nuclear transport
   H2O2 [cytosol_0] => H2O2 [nucleus_0]
   Genes: unknown gene

172. EX_phe_L_e
   L-Phenylalanine [cytosol_0] => L-Phenylalanine [plastid_0]
   Genes: unknown gene

173. TRANS-RXNAVI-26433
   L-Fuculose [cytosol_0] => L-Fuculose [extracellular_0]
   Genes: unknown gene

174. -_v0
   N6-Dimethylallyladenine [vacuole_0] => N6-Dimethylallyladenine [cytosol_0]
   Genes: unknown gene

175. farnesyl pyrophosphate transport d0
   Farnesyldiphosphate [plastid_0] => Farnesyldiphosphate [cytosol_0]
   Genes: unknown gene

176. EX_leu_L_e
   L-Leucine [cytosol_0] => L-Leucine [plastid_0]
   Genes: unknown gene

177. TRANS-RXNAVI-26408
   Linoleate [plastid_0] => Linoleate [cytosol_0]
   Genes: unknown gene

178. EX_tyr_L_e
   L-Tyrosine [cytosol_0] => L-Tyrosine [plastid_0]
   Genes: unknown gene

179. -_m0
   3-oxo-2-(cis-2'-pentenyl)-cyclopentane-1-(3-oxohexanoyl)-CoA [mitochondria_0] => 3-oxo-2-(cis-2'-pentenyl)-cyclopentane-1-(3-oxohexanoyl)-CoA [cytosol_0]
   Genes: unknown gene

180. -_d0
   2-Acetamido-5-oxopentanoate [plastid_0] => 2-Acetamido-5-oxopentanoate [cytosol_0]
   Genes: unknown gene

181. 4-Aminobenzoate transport via diffusion
   ABEE [plastid_0] => ABEE [cytosol_0]
   Genes: unknown gene

182. 4-Aminobenzoate mitochondrial transport via diffusion
   ABEE [cytosol_0] => ABEE [mitochondria_0]
   Genes: unknown gene

183. EX_trp_L_e
   L-Tryptophan [plastid_0] => L-Tryptophan [cytosol_0]
   Genes: unknown gene

184. -_m0
   3-oxo-2-(cis-2'-pentenyl)-cyclopentane-1-(E-buta-2-enoyl)-CoA [cytosol_0] => 3-oxo-2-(cis-2'-pentenyl)-cyclopentane-1-(E-buta-2-enoyl)-CoA [mitochondria_0]
   Genes: unknown gene

185. -_m0
   Methacrylyl-CoA [cytosol_0] => Methacrylyl-CoA [mitochondria_0]
   Genes: unknown gene

186. biotin transport Plasma membrane
   BIOT [cytosol_0] => BIOT [extracellular_0]
   Genes: unknown gene

187. Transport of dethiobiotin, mitochondrial
   Dethiobiotin [cytosol_0] => Dethiobiotin [mitochondria_0]
   Genes: unknown gene

188. DHCINM transport via diffusion
   Caffeate [endoplasmic_Reticulum_0] => Caffeate [cytosol_0]
   Genes: unknown gene

189. -_v0
   trans-Zeatin riboside [vacuole_0] => trans-Zeatin riboside [cytosol_0]
   Genes: unknown gene

190. -_m0
   2-Hydroxyethyl-ThPP [mitochondria_0] => 2-Hydroxyethyl-ThPP [cytosol_0]
   Genes: unknown gene

191. Mg2-ATPase, EC 3.6.3.1
   H2O [cytosol_0] + (2R)-2,3-bis(hexadecanoyloxy)propyl phosphate [cytosol_0] + ATP [cytosol_0] => (2R)-2,3-bis(hexadecanoyloxy)propyl phosphate [extracellular_0] + H+ [cytosol_0] + Phosphate [cytosol_0] + ADP [cytosol_0]
   Genes: unknown gene

192. all-trans-hexaprenyl diphosphate transport, mitochondrial
   all-trans-Hexaprenyl diphosphate [cytosol_0] => all-trans-Hexaprenyl diphosphate [mitochondria_0]
   Genes: unknown gene

193. methionine transport mitochondria m0
   L-Methionine [mitochondria_0] => L-Methionine [cytosol_0]
   Genes: unknown gene

194. ferric iron updtake oxidizing plasma membrane
   O2 [extracellular_0] + 4 H+ [extracellular_0] + 4 Fe2+ [extracellular_0] => 4 fe3 [cytosol_0] + 2 H2O [extracellular_0]
   Genes: unknown gene

195. EX_fe3_e
   fe3 [cytosol_0] <=> fe3 [plastid_0]
   Genes: unknown gene

196. EX_fe3_e
   fe3 [cytosol_0] => fe3 [mitochondria_0]
   Genes: unknown gene

197. 3.6.3.1-RXN
   H2O [cytosol_0] + ATP [cytosol_0] + all-trans-Heptaprenyl diphosphate [cytosol_0] => H+ [cytosol_0] + Phosphate [cytosol_0] + ADP [cytosol_0] + all-trans-Heptaprenyl diphosphate [extracellular_0]
   Genes: unknown gene

198. Adenosine 3',5'-bisphosphate mitochondrial transport
   Adenosine 3-5-bisphosphate [mitochondria_0] => Adenosine 3-5-bisphosphate [cytosol_0]
   Genes: unknown gene

199. -_m0
   L-3-Cyanoalanine [cytosol_0] => L-3-Cyanoalanine [mitochondria_0]
   Genes: unknown gene

200. protoheme transport chloroplast d0
   Heme [cytosol_0] => Heme [plastid_0]
   Genes: unknown gene

201. -_d0
   Pyridoxine phosphate [cytosol_0] => Pyridoxine phosphate [plastid_0]
   Genes: unknown gene

202. palmitoyl-CoA transport chloroplast d0
   Palmitoyl-CoA [cytosol_0] => Palmitoyl-CoA [plastid_0]
   Genes: unknown gene

203. -_v0
   6-Phosphosucrose [cytosol_0] => 6-Phosphosucrose [vacuole_0]
   Genes: unknown gene

204. TRANS-RXNBWI-115630
   UDP-2,3-bis(3-hydroxytetradecanoyl)glucosamine [cytosol_0] => UDP-2,3-bis(3-hydroxytetradecanoyl)glucosamine [extracellular_0]
   Genes: unknown gene

205. -_x0
   3-oxo-2-(cis-2'-pentenyl)-cyclopentane-1-(E-buta-2-enoyl)-CoA [cytosol_0] => 3-oxo-2-(cis-2'-pentenyl)-cyclopentane-1-(E-buta-2-enoyl)-CoA [peroxisome_0]
   Genes: unknown gene

206. -_d0
   beta-Carotene [cytosol_0] => beta-Carotene [plastid_0]
   Genes: unknown gene

207. IMP transport via diffusion
   IMP [plastid_0] => IMP [cytosol_0]
   Genes: unknown gene

208. -_x0
   3-oxo-2-(cis-2'-pentenyl)-cyclopentane-1-(3-oxooctanoyl)-CoA [cytosol_0] => 3-oxo-2-(cis-2'-pentenyl)-cyclopentane-1-(3-oxooctanoyl)-CoA [peroxisome_0]
   Genes: unknown gene

209. ascorbate transport in via proton symport
   H+ [cytosol_0] + L-Ascorbate [cytosol_0] => H+ [extracellular_0] + L-Ascorbate [extracellular_0]
   Genes: unknown gene

210. 4-aminobutanoate mitochondrial transport via diffusion
   GABA [mitochondria_0] => GABA [cytosol_0]
   Genes: unknown gene

211. -_r0
   3-Methylglutaconyl-CoA [endoplasmic_Reticulum_0] => 3-Methylglutaconyl-CoA [cytosol_0]
   Genes: unknown gene

212. Deoxynucleotide carrier datp mitochondrial m0
   dADP [mitochondria_0] + dATP [cytosol_0] => dADP [cytosol_0] + dATP [mitochondria_0]
   Genes: unknown gene

213. Indoleacetaldehyde transport (extracellular)
   Indoleacetaldehyde [cytosol_0] => Indoleacetaldehyde [extracellular_0]
   Genes: unknown gene

214. S-Adenosyl-L-methionine reversible transport
   S-Adenosyl-homocysteine [plastid_0] + S-Adenosyl-L-methionine [cytosol_0] => S-Adenosyl-homocysteine [cytosol_0] + S-Adenosyl-L-methionine [plastid_0]
   Genes: unknown gene

215. -_x0
   (+)-7-Isojasmonic acid [peroxisome_0] => (+)-7-Isojasmonic acid [cytosol_0]
   Genes: unknown gene

216. Transport of oxidized glutathione
   Oxidized glutathione [plastid_0] => Oxidized glutathione [cytosol_0]
   Genes: unknown gene

217. squalene endoplamic reticular transport
   Supraene [cytosol_0] => Supraene [endoplasmic_Reticulum_0]
   Genes: unknown gene

218. EX_succ_e
   Succinate [cytosol_0] => Succinate [plastid_0]
   Genes: unknown gene

219. 5 10-Methylenetetrahydrofolate uptake carrier mitochondria m0
   5-10-Methylenetetrahydrofolate [mitochondria_0] + H+ [mitochondria_0] => 5-10-Methylenetetrahydrofolate [cytosol_0] + H+ [cytosol_0]
   Genes: unknown gene

220. -_d0
   5-O--1-Carboxyvinyl-3-phosphoshikimate [plastid_0] => 5-O--1-Carboxyvinyl-3-phosphoshikimate [cytosol_0]
   Genes: unknown gene

221. TRANS-RXNBWI-115630
   UDP-L-rhamnose [cytosol_0] => UDP-L-rhamnose [extracellular_0]
   Genes: unknown gene

222. JM_Cre_739
   ADP [plastid_0] + GTP [cytosol_0] => ADP [cytosol_0] + GTP [plastid_0]
   Genes: unknown gene

223. Thiocyanate transport via diffusion
   Thiocyanate [mitochondria_0] => Thiocyanate [cytosol_0]
   Genes: unknown gene

224. TRANS-RXNBWI-115630
   UDP-6-sulfoquinovose [cytosol_0] => UDP-6-sulfoquinovose [extracellular_0]
   Genes: unknown gene

225. EX_leu_L_e
   L-Leucine [cytosol_0] => L-Leucine [extracellular_0]
   Genes: unknown gene

226. -_x0
   OPC4-CoA [cytosol_0] => OPC4-CoA [peroxisome_0]
   Genes: unknown gene

227. -_d0
   Pyridoxamine phosphate [cytosol_0] => Pyridoxamine phosphate [plastid_0]
   Genes: unknown gene

228. -_v0
   Isopentenyl adenosine [cytosol_0] => Isopentenyl adenosine [vacuole_0]
   Genes: unknown gene

229. Transport of ethanol mitochondrial m0
   Ethanol [mitochondria_0] => Ethanol [cytosol_0]
   Genes: unknown gene

230. -_d0
   Linoleoyl-CoA [cytosol_0] => Linoleoyl-CoA [plastid_0]
   Genes: unknown gene

231. NADP transporter
   NADP [plastid_0] => NADP [cytosol_0]
   Genes: unknown gene

232. -_r0
   CDPethanolamine [endoplasmic_Reticulum_0] => CDPethanolamine [cytosol_0]
   Genes: unknown gene

233. fatty acid transport 18 0 d0
   ocdca [plastid_0] => ocdca [cytosol_0]
   Genes: unknown gene

234. EX_phe_L_e
   L-Phenylalanine [cytosol_0] => L-Phenylalanine [endoplasmic_Reticulum_0]
   Genes: unknown gene

235. protoporphyrinogen IX transport
   ProtoporphyrinogenIX [plastid_0] => ProtoporphyrinogenIX [cytosol_0]
   Genes: unknown gene

236. 3-Phospho-D-glycerate transport
   3-Phosphoglycerate [cytosol_0] => 3-Phosphoglycerate [peroxisome_0]
   Genes: unknown gene

237. TRANS-RXN0-465.ce
   Hydracrylic acid [cytosol_0] => Hydracrylic acid [extracellular_0]
   Genes: unknown gene

238. -_x0
   NADPH [cytosol_0] => NADPH [peroxisome_0]
   Genes: unknown gene

239. EX_his_L_e
   L-Histidine [plastid_0] => L-Histidine [cytosol_0]
   Genes: unknown gene

240. rxn11327
   H+ [cytosol_0] + L-Histidine [cytosol_0] => H+ [extracellular_0] + Histidine [extracellular_0]
   Genes: unknown gene

241. all-trans-Octaprenyl diphosphate
   (2E,6E,10E,14E,18E,22E,26E)-3,7,11,15,19,23,27,31-octamethyldotriaconta-2,6,10,14,18,22,26,30-octaen-1-yl diphosphate [cytosol_0] => (2E,6E,10E,14E,18E,22E,26E)-3,7,11,15,19,23,27,31-octamethyldotriaconta-2,6,10,14,18,22,26,30-octaen-1-yl diphosphate [plastid_0]
   Genes: unknown gene

242. fatty acid peroxisomal transport
   Myristic acid [cytosol_0] => Myristic acid [peroxisome_0]
   Genes: unknown gene

243. Transport of 7 8-diaminononanoate extracellular
   7-8-Diaminononanoate [cytosol_0] + H+ [cytosol_0] => 7-8-Diaminononanoate [extracellular_0] + H+ [extracellular_0]
   Genes: unknown gene

244. -_d0
   Isoliquiritigenin [cytosol_0] => Isoliquiritigenin [plastid_0]
   Genes: unknown gene

245. CoA transporter
   CoA [cytosol_0] => CoA [endoplasmic_Reticulum_0]
   Genes: unknown gene

246. -_m0
   5'-Deoxyadenosine [mitochondria_0] => 5'-Deoxyadenosine [cytosol_0]
   Genes: unknown gene

247. TRANS-RXNBWI-115630
   CMP-KDO [cytosol_0] => CMP-KDO [extracellular_0]
   Genes: unknown gene

248. -_d0
   Sedoheptulose 1,7-bisphosphate [plastid_0] => Sedoheptulose 1,7-bisphosphate [cytosol_0]
   Genes: unknown gene

249. EX_for_e
   Formate [plastid_0] => Formate [cytosol_0]
   Genes: unknown gene

250. 3.6.3.1-RXN
   H2O [cytosol_0] + Solanesyl diphosphate [cytosol_0] + ATP [cytosol_0] => Solanesyl diphosphate [extracellular_0] + H+ [cytosol_0] + Phosphate [cytosol_0] + ADP [cytosol_0]
   Genes: unknown gene

251. -_d0
   beta-Tocopherol [plastid_0] => beta-Tocopherol [cytosol_0]
   Genes: unknown gene

252. magnesium transport in/out via permease (no H+), EC 1.A.35.-.-
   Mg [extracellular_0] <=> Mg [cytosol_0]
   Genes: unknown gene

253. TRANS-RXN-141.cd, EC 1.A.35.-.-
   Mg [cytosol_0] <=> Mg [plastid_0]
   Genes: unknown gene

254. magnesium transport out via proton antiporter
   Mg [cytosol_0] + H+ [extracellular_0] => Mg [extracellular_0] + H+ [cytosol_0]
   Genes: unknown gene